AGORA2 Acinetobacter baumannii NIPH 1362: Terpenoid backbone biosynthesis
Organism: Acinetobacter baumannii NIPH 1362
14 reactions and 8 genes.

- Glyceraldehyde 3-phosphate + H+ + Pyruvate -> CO2 + 1-deoxy-D-xylulose 5-phosphate in the cytosol. 1-deoxy-D-xylulose 5-phosphate synthase (EC 4.1.3.37), encoded by 1217642.3.3285.peg.
- 1-deoxy-D-xylulose 5-phosphate + H+ + NADPH <-> 2-C-methyl-D-erythritol 4-phosphate + NADP+ in the cytosol. 1-deoxy-D-xylulose reductoisomerase, reversible (EC 1.1.1.267), encoded by F982_RS08765.
- 2-C-methyl-D-erythritol 4-phosphate + CTP + H+ -> 4-(cytidine 5-diphospho)-2-C-methyl-D-erythritol + Diphosphate in the cytosol. 2-C-methyl-D-erythritol 4-phosphate cytidylyltransferase (EC 2.7.7.60), encoded by F982_RS09200.
- 4-(cytidine 5-diphospho)-2-C-methyl-D-erythritol + ATP -> 2-phospho-4-(cytidine 5-diphospho)-2-C-methyl-D-erythritol + ADP + H+ in the cytosol. 4-(cytidine 5-diphospho)-2-C-methyl-D-erythritol kinase (EC 2.7.1.148), encoded by F982_RS15050.
- 2-phospho-4-(cytidine 5-diphospho)-2-C-methyl-D-erythritol -> 2-C-methyl-D-erythritol 2,4-cyclodiphosphate + CMP in the cytosol. 2-C-methyl-D-erythritol 2,4-cyclodiphosphate synthase (EC 4.6.1.12), encoded by F982_RS08710.
- 2-C-methyl-D-erythritol 2,4-cyclodiphosphate + NADH -> 1-hydroxy-2-methyl-2-(E)-butenyl 4-diphosphate + H2O + NAD+ in the cytosol. 2C-methyl-D-erythritol 2,4 cyclodiphosphate dehydratase (EC 1.17.7.1), encoded by F982_RS16465.
- 1-hydroxy-2-methyl-2-(E)-butenyl 4-diphosphate + H+ + NADH -> Dimethylallyl diphosphate + H2O + NAD+ in the cytosol. 1-hydroxy-2-methyl-2-(E)-butenyl 4-diphosphate reductase (dmpp) (EC 1.17.1.2), encoded by F982_RS21100.
- 1-hydroxy-2-methyl-2-(E)-butenyl 4-diphosphate + H+ + NADPH <-> Dimethylallyl diphosphate + H2O + NADP+ in the cytosol. 4-hydroxy-3-methylbut-2-enyl diphosphate reductase (NADP), reversible (EC 1.17.1.2), encoded by F982_RS21100.
- 1-hydroxy-2-methyl-2-(E)-butenyl 4-diphosphate + H+ + NADH -> H2O + Isopentenyl diphosphate + NAD+ in the cytosol. 1-hydroxy-2-methyl-2-(E)-butenyl 4-diphosphate reductase (ipdp) (EC 1.17.1.2), encoded by F982_RS21100.
- all-trans-Heptaprenyl diphosphate + Isopentenyl diphosphate -> all-trans-Octaprenyl diphosphate + Diphosphate in the cytosol. all-trans-Heptaprenyltransferase (EC 2.5.1.90), no gene assigned.
- all-trans-Hexaprenyl diphosphate + Isopentenyl diphosphate -> all-trans-Heptaprenyl diphosphate + Diphosphate in the cytosol. trans-hexaprenyltranstransferase (EC 2.5.1.30), no gene assigned.
- Farnesyl diphosphate + 3 Isopentenyl diphosphate -> all-trans-Hexaprenyl diphosphate + 3 Diphosphate in the cytosol. Hexaprenyl-pyrophosphate-synthase (EC 2.5.1.83), no gene assigned.
- 1-hydroxy-2-methyl-2-(E)-butenyl 4-diphosphate + H+ + NADPH -> H2O + Isopentenyl diphosphate + NADP+ in the cytosol. isopentenyl-diphosphateNAD(P)+ oxidoreductase (EC 1.17.1.2), encoded by F982_RS21100.
- 4-hydroxybenzoate + all-trans-Nonaprenyl diphosphate; solanesyl diphosphate <-> Nonaprenyl-4-hydroxybenzoate + Diphosphate in the cytosol. solanesyl-diphosphate:4-hydroxybenzoate nonaprenyltransferase, encoded by F982_RS06515.

Genes: F982_RS15050, F982_RS21100, F982_RS08765, 1217642.3.3285.peg, F982_RS16465, F982_RS08710, F982_RS09200, F982_RS06515